AGORA2 Campylobacter coli 1148: Citric acid cycle
Organism: Campylobacter coli 1148
19 reactions and 20 genes.

- Flavin adenine dinucleotide reduced + Ubiquinone-8 <=> Flavin adenine dinucleotide oxidized + Ubiquinol-8 in the cytosol. succinate dehyrdogenase (EC 1.3.99.1), encoded by CCO25_RS07965 and CCO25_RS07970. MetaNetX MNXR84240.
- Citrate <=> cis-Aconitate + Water in the cytosol. aconitase (half-reaction A, Citrate hydro-lyase) (EC 4.2.1.3), encoded by CCO25_RS00825. MetaNetX MNXR443.
- cis-Aconitate + Water <=> Isocitrate in the cytosol. aconitase (half-reaction B, Isocitrate hydro-lyase) (EC 4.2.1.3), encoded by CCO25_RS00825. MetaNetX MNXR30609.
- Isocitrate + Nicotinamide adenine dinucleotide phosphate => 2-Oxoglutarate + Carbon dioxide + Nicotinamide adenine dinucleotide phosphate - reduced in the cytosol. Isocitrate Dehydrogenase (NADP) (EC 1.1.1.42), encoded by 887292.3.390_10.peg or 887292.3.390_10.peg.
- Carbon dioxide + Reduced ferredoxin + Succinyl-CoA <=> 2-Oxoglutarate + Coenzyme A + Oxidized ferredoxin + proton in the cytosol. 2-oxoglutarate synthase (rev) (EC 1.2.7.3), encoded by 887292.3.394_16.peg or 887292.3.395_14.peg or 887292.3.396_15.peg or 887292.3.397_17.peg. MetaNetX MNXR84838.
- Acetyl-CoA + Water + Oxaloacetate => Citrate + Coenzyme A + proton in the cytosol. citrate synthase (EC 2.3.3.1, 2.3.3.16, 2.3.3.3), no gene assigned.
- Citrate + Coenzyme A + proton <=> Acetyl-CoA + Water + Oxaloacetate in the cytosol. Oxaloacetate synthase, reversible (EC 2.3.3.1, 2.3.3.3, 4.1.3.7), encoded by 887292.3.298.peg. MetaNetX MNXR1298.
- L-malate + Nicotinamide adenine dinucleotide <=> proton + Nicotinamide adenine dinucleotide - reduced + Oxaloacetate in the cytosol. Malate Dehydrogenase (EC 1.1.1.299, 1.1.1.37), encoded by 887292.3.391_38.peg. Rhea 21435; KEGG R00342; MetaNetX MNXR101439.
- ITP(3-) + Oxaloacetate => Carbon dioxide + IDP(3-) + Phosphoenolpyruvate in the cytosol. ITP oxaloacetate carboxy lyase adding ITP phosphoenolpyruvate forming, irreversible, encoded by CCO25_RS00890.
- ATP + Oxaloacetate => ADP + Carbon dioxide + Phosphoenolpyruvate in the cytosol. phosphoenolpyruvate carboxykinase (EC 4.1.1.49), encoded by 887292.3.595_20.peg.
- Fumarate + Menaquinol 8 => Menaquinone 8 + Succinate in the cytosol. fumarate reductase (EC 1.3.99.1), encoded by CCO25_RS07970 or unknown genes and FOC43_RS05420 and unknown genes or (CCO25_RS07965 and CCO25_RS07970). MetaNetX MNXR26704.
- L-malate + Menaquinone 8 => Menaquinol 8 + Oxaloacetate in the cytosol. Malate dehydrogenase (menaquinone 8 as acceptor) (EC 1.1.5.4), encoded by 887292.3.139_40.peg. MetaNetX MNXR26688.
- Flavin adenine dinucleotide oxidized + Succinate <=> Flavin adenine dinucleotide reduced + Fumarate in the cytosol. succinate dehydrogenase (EC 1.3.5.2), encoded by (CCO25_RS07965 and unknown gene and CCO25_RS07970) or FOC43_RS05420. MetaNetX MNXR82874.
- Fumarate + Ubiquinol-8 => Ubiquinone-8 + Succinate in the cytosol. fumarate reductase (EC 1.3.99.1), no gene assigned.
- Ubiquinone-8 + Succinate => Fumarate + Ubiquinol-8 in the cytosol. succinate dehydrogenase (irreversible) (EC 1.3.5.2), no gene assigned. MetaNetX MNXR69008.
- Fumarate + Water <=> L-malate in the cytosol. Fumarase (EC 4.2.1.2), encoded by 887292.3.1083_36.peg or 887292.3.197_36.peg. Rhea 12463; KEGG R01082; MetaNetX MNXR99705.
- Flavin adenine dinucleotide oxidized + L-malate => Flavin adenine dinucleotide reduced + Oxaloacetate in the cytosol. (S)-Malate:FAD oxidoreductase, irreversible, encoded by WP_002799628.1 or CCO25_RS08050.
- L-malate + Ubiquinone-8 => Oxaloacetate + Ubiquinol-8 in the cytosol. Malate dehydrogenase (ubiquinone 8 as acceptor) (EC 1.1.5.4), encoded by 887292.3.139_40.peg. MetaNetX MNXR69427.
- ATP + Coenzyme A + Succinate <=> ADP + hydrogenphosphate + Succinyl-CoA in the cytosol. succinyl-CoA synthetase (ADP-forming) (EC 6.2.1.5), encoded by 887292.3.392_21.peg or 887292.3.393_20.peg. MetaNetX MNXR4958.